One subsystem of 1120941.3 (emmamglass/ProbioticsAndWomensHealth), a genome-scale metabolic model of Actinomyces dentalis DSM 19115: 27 reactions and 29 genes.
The model file names no subsystems; reactions are grouped by the subsystem or pathway that their identifiers have in BiGG, VMH, KEGG or MetaCyc, so a group may be only a fragment of its pathway.
The model names genes by KEGG entries, such as acq:AM609_04280. These are probably homologs, not this organism's own genes.

1. L-Cystine L-Cysteine-Lyase (Deaminating), EC 4.4.1.1, 4.4.1.8
   L-Cystine + H2O ⇌ Thiocysteine + NH3 + Pyruvate  (cytosol)
   Genes: acq:AM609_04280 or tez:BKM78_06195 or acq:AM609_15045

2. 3-Mercaptopyruvate:cyanide sulfurtransferase, EC 2.8.1.2
   Mercaptopyruvate + Sulfite ⇌ Pyruvate + H2S2O3  (cytosol)
   Genes: ard:AXF14_02585 or bri:FDF13_08965

3. Serine Acetyltransferase, EC 2.3.1.30
   L-Serine + Acetyl-CoA ⇌ O-Acetyl-L-serine + CoA  (cytosol)
   Genes: acq:AM609_08750 or actz:CWT12_11560 or mpl:Mpal_1220 or hdl:HALDL1_12345

4. Cysteine Synthase, EC 2.5.1.47, 2.5.1.65
   H2S + O-Acetyl-L-serine → Acetate + L-Cysteine  (cytosol)
   Genes: acq:AM609_08745

5. L-Cysteine Hydrogen-Sulfide-Lyase (Deaminating; Pyruvate-Forming), EC 4.1.99.1, 4.4.1.1, 4.4.1.28
   L-Cysteine + H2O → Pyruvate + H2S + NH3 + H+  (cytosol)
   Genes: acq:AM609_04280 or tez:BKM78_06195 or acq:AM609_15045

6. O-Acetyl-L-Homoserine:Hydrogen Sulfide S-(3-Amino-3-Carboxypropyl)Transferase, EC 2.5.1.49, 4.2.99.10
   O-Acetyl-L-homoserine + H2S → Acetate + Homocysteine  (cytosol)
   Genes: acq:AM609_11615

7. 5-Methyltetrahydropteroyltriglutamate---Homocysteine S-Methyltransferase, EC 2.1.1.14
   5-Methyltetrahydropteroyltri-L-glutamate + Homocysteine → L-Methionine + Tetrahydropteroyltri-L-glutamate  (cytosol)
   Genes: acq:AM609_04040 or acq:AM609_00255 or gry:D7I44_01340

8. Methionine Adenosyltransferase, EC 2.5.1.6
   H2O + ATP + L-Methionine → Phosphate + PPi + S-Adenosyl-L-methionine + H+  (cytosol)
   Genes: acq:AM609_06850

9. DNA (cytosine-5-)-methyltransferase, EC 2.1.1.37
   DNA cytosine + S-Adenosyl-L-methionine ⇌ DNA 5-methylcytosine + S-Adenosyl-homocysteine + H+  (cytosol)
   Genes: ank:AnaeK_3948

10. S-Adenosyl-L-homocysteine homocysteinylribohydrolase, EC 3.2.2.9
   S-Adenosyl-homocysteine + H2O ⇌ S-Ribosylhomocysteine + Adenine  (cytosol)
   Genes: acq:AM609_14045

11. 5'-methylthioadenosine nucleosidase, EC 3.2.2.16, 3.2.2.9
   5-Methylthioadenosine + H2O ⇌ 5-Methylthio-D-ribose + Adenine  (cytosol)
   Genes: acq:AM609_14045

12. S-(5-deoxy-D-ribos-5-yl)-L-homocysteine homocysteine-lyase[(4S)-4,5-dihydroxypentan-2,3-dione-forming], EC 4.4.1.21
   S-Ribosylhomocysteine → N-(3-Oxododecanoyl)homoserine lactone + Homocysteine  (cytosol)
   Genes: acq:AM609_14025

13. Adenosylmethionine Decarboxylase, EC 4.1.1.50
   S-Adenosyl-L-methionine + H+ → CO2 + S-Adenosylmethioninamine  (cytosol)
   Genes: acq:AM609_07700

14. Putrescine Aminopropyltransferase, EC 2.5.1.16
   Putrescine + S-Adenosylmethioninamine ⇌ Spermidine + H+ + 5-Methylthioadenosine  (cytosol)
   Genes: pus:CKA81_16760 or dat:HRM2_06250 or acq:AM609_07685

15. S-Adenosylmethioninamine:Spermidine 3-Aminopropyltransferase, EC 2.5.1.16, 2.5.1.22
   Spermine + H+ + 5-Methylthioadenosine ⇌ Spermidine + S-Adenosylmethioninamine  (cytosol)
   Genes: pus:CKA81_16760 or dat:HRM2_06250 or acq:AM609_07685

16. CGT, EC 2.6.1.1, 2.6.1.3
   L-Glutamate + Mercaptopyruvate ⇌ 2-Oxoglutarate + L-Cysteine  (cytosol)
   Genes: mhd:Marky_0033 or acq:AM609_01730

17. L-Cysteate:2-oxoglutarate aminotransferase, EC 2.6.1.1
   L-Cysteate + 2-Oxoglutarate ⇌ L-Glutamate + 3-Sulfopyruvate  (cytosol)
   Genes: mhd:Marky_0033 or acq:AM609_01730

18. 3-Sulfino-L-Alanine:2-Oxoglutarate Aminotransferase, EC 2.6.1.1
   3-Sulfinoalanine + 2-Oxoglutarate ⇌ 3-Sulfinopyruvate + L-Glutamate  (cytosol)
   Genes: mhd:Marky_0033 or acq:AM609_01730

19. (R)-2-hydroxyacid:NAD+ oxidoreductase, EC 1.1.1.272, 1.1.1.337
   (2R)-3-Sulfolactate + NAD ⇌ 3-Sulfopyruvate + NADH + H+  (cytosol)
   Genes: acq:AM609_09175

20. O-Acetyl-L-Homoserine Succinate-Lyase (Adding Cysteine), EC 2.5.1.48
   L-Cysteine + O-Acetyl-L-homoserine → Acetate + H+ + Cystathionine  (cytosol)
   Genes: ahw:NCTC11636_01552

21. O-Succinylhomoserine (Thiol)-Lyase, EC 2.5.1.48, 4.2.99.9
   L-Cysteine + O-Succinyl-L-homoserine → Succinate + H+ + (2R)-2-azaniumyl-4-{[(2R)-2-azaniumyl-2-carboxylatoethyl]sulfanyl}butanoate  (cytosol)
   Genes: ahw:NCTC11636_01552

22. Beta-cystathionase, EC 4.4.1.8
   (2R)-2-azaniumyl-4-{[(2R)-2-azaniumyl-2-carboxylatoethyl]sulfanyl}butanoate + H2O → Homocysteine + NH3 + Pyruvate  (cytosol)
   Genes: acq:AM609_04280 or tez:BKM78_06195 or acq:AM609_15045

23. 3-Mercaptolactate:NAD+ oxidoreductase, EC 1.1.1.27
   3-Mercaptolactate + NAD ⇌ NADH + H+ + Mercaptopyruvate  (cytosol)
   Genes: acq:AM609_04550

24. L-Serine hydro-lyase (deaminating), EC 4.3.1.17
   L-Serine ⇌ Dehydroalanine + H2O  (cytosol)
   Genes: acq:AM609_13590

25. Homoserine O-Succinyltransferase, EC 2.3.1.46
   Succinyl-CoA + L-Homoserine → O-Succinyl-L-homoserine + CoA  (cytosol)
   Genes: acq:AM609_11620

26. METBALT-RXN, EC 2.5.1.48, 4.3.1.-
   H2O + O-Succinyl-L-homoserine → NH3 + Succinate + H+ + 2-Oxobutyrate  (cytosol)
   Genes: ahw:NCTC11636_01552

27. Acetyl-CoA:L-homoserine O-acetyltransferase, EC 2.3.1.31
   Acetyl-CoA + L-Homoserine → CoA + O-Acetyl-L-homoserine  (cytosol)
   Genes: acq:AM609_11620

Subsystem: Cysteine and methionine metabolism